Cardiolipin Biosynthesis CL(18:1(9Z)/16:0/18:1(9Z)/22:6(4Z,7Z,10Z,13Z,16Z,19Z)) (SMP0094370, PW095391)

Organism: Rattus norvegicus
Category: Metabolic

Summary
Cardiolipin (CL) is an important component of the inner mitochondrial membrane where it constitutes about 20% of the total lipid composition. It is essential for the optimal function of numerous enzymes that are involved in mitochondrial energy metabolism (Wikipedia). Cardiolipin biosynthesis occurs mainly in the mitochondria, but there also exists an alternative synthesis route for CDP-diacylglycerol that takes place in the endoplasmic reticulum. This second route may supplement this pathway. All membrane-localized enzymes are coloured dark green in the image. First, dihydroxyacetone phosphate (or glycerone phosphate) from glycolysis is used by the cytosolic enzyme glycerol-3-phosphate dehydrogenase [NAD(+)] to synthesize sn-glycerol 3-phosphate. Second, the mitochondrial outer membrane enzyme glycerol-3-phosphate acyltransferase esterifies an acyl-group to the sn-1 position of sn-glycerol 3-phosphate to form 1-acyl-sn-glycerol 3-phosphate (lysophosphatidic acid or LPA). Third, the enzyme 1-acyl-sn-glycerol-3-phosphate acyltransferase converts LPA into phosphatidic acid (PA or 1,2-diacyl-sn-glycerol 3-phosphate) by esterifying an acyl-group to the sn-2 position of the glycerol backbone. PA is then transferred to the inner mitochondrial membrane to continue cardiolipin synthesis. Fourth, magnesium-dependent phosphatidate cytidylyltransferase catalyzes the conversion of PA into CDP-diacylglycerol. Fifth, CDP-diacylglycerol--glycerol-3-phosphate 3-phosphatidyltransferase synthesizes phosphatidylglycerophosphate (PGP). Sixth, phosphatidylglycerophosphatase and protein-tyrosine phosphatase dephosphorylates PGP to form phosphatidylglycerol (PG). Last, cardiolipin synthase catalyzes the synthesis of cardiolipin by transferring a phosphatidyl group from a second CDP-diacylglycerol to PG. It requires a divalent metal cation cofactor.

Steps
1. NADH + Dihydroxyacetone phosphate + Hydrogen Ion => NAD + Glycerol 3-phosphate; catalysed by Glycerol-3-phosphate dehydrogenase [NAD(+)], cytoplasmic (Gpd1l)
2. Oleoyl-CoA + Glycerol 3-phosphate => Coenzyme A + LPA(18:1(9Z)/0:0); catalysed by Glycerol-3-phosphate acyltransferase 2, mitochondrial (Gpat2)
3. LPA(18:1(9Z)/0:0) + Palmityl-CoA => Coenzyme A + PA(18:1(9Z)/16:0); catalysed by 1-acylglycerol-3-phosphate O-acyltransferase 1
4. Transport: PA(18:1(9Z)/16:0) [Mitochondrial Outer Membrane] => PA(18:1(9Z)/16:0) [Mitochondrial Inner Membrane]
5. PA(18:1(9Z)/16:0) + Cytidine triphosphate => CDP-DG(18:1(9Z)/16:0) + Pyrophosphate; catalysed by Phosphatidate cytidylyltransferase (Cds2); EC 2.7.7.41
6. CDP-DG(18:1(9Z)/16:0) + Glycerol 3-phosphate => Cytidine monophosphate + PGP(18:1(9Z)/16:0); catalysed by CDP-diacylglycerol--glycerol-3-phosphate 3-phosphatidyltransferase (Pgs1); EC 2.7.8.5
7. PGP(18:1(9Z)/16:0) + Water => PG(18:1(9Z)/16:0) + Phosphate; catalysed by Phosphatidylglycerophosphatase and protein-tyrosine phosphatase 1 (Ptpmt1)
8. CDP-DG(18:1(9Z)/22:6(4Z,7Z,10Z,13Z,16Z,19Z)) + PG(18:1(9Z)/16:0) => Cytidine monophosphate + CL(18:1(9Z)/16:0/18:1(9Z)/22:6(4Z,7Z,10Z,13Z,16Z,19Z)); catalysed by Cardiolipin synthase (CMP-forming) (Crls1)

Linked pathways
Glycolysis via Dihydroxyacetone phosphate

Proteins
Phosphatidate cytidylyltransferase (Cds2, G3V8W2); Phosphatidylglycerophosphatase and protein-tyrosine phosphatase 1 (Ptpmt1, G3V7B6); CDP-diacylglycerol--glycerol-3-phosphate 3-phosphatidyltransferase (Pgs1, D4A5W8); Cardiolipin synthase (CMP-forming) (Crls1, Q5U2V5); Glycerol-3-phosphate dehydrogenase [NAD(+)] (Gpd1l, D3ZAP9); Glycerol-3-phosphate acyltransferase 2, mitochondrial (Gpat2, D3ZI76); 1-acylglycerol-3-phosphate O-acyltransferase 1

Metabolites
CDP-DG(18:1(9Z)/16:0); CDP-DG(18:1(9Z)/22:6(4Z,7Z,10Z,13Z,16Z,19Z)); CL(18:1(9Z)/16:0/18:1(9Z)/22:6(4Z,7Z,10Z,13Z,16Z,19Z)); Coenzyme A; Cytidine monophosphate; Cytidine triphosphate; Dihydroxyacetone phosphate; Glycerol 3-phosphate; Hydrogen Ion; LPA(18:1(9Z)/0:0); NAD; NADH; Oleoyl-CoA; PA(18:1(9Z)/16:0); PG(18:1(9Z)/16:0); PGP(18:1(9Z)/16:0); Palmityl-CoA; Phosphate; Pyrophosphate; Water